Glycolysis/gluconeogenesis in Clostridium viride DSM 6836
Subsystem of AGORA 1.03 Clostridium viride DSM 6836, a genome-scale metabolic model of Clostridium viride DSM 6836. It holds 22 reactions and 27 genes.

reaction | equation | compartment | EC | gene rule | PMID
ALCD2x: alcohol dehydrogenase (ethanol) | ethanol + NAD+ <-> acetaldehyde + H+ + NADH | cytosol | 1.1.1.1, 1.1.1.71 | (g.240353.CDS.759 or g.240353.CDS.1508 or g.240353.CDS.210 or g.240353.CDS.587 or g.240353.CDS.1144 or g.240353.CDS.888 or g.240353.CDS.1165) or (g.240353.CDS.1144 or g.240353.CDS.1165 or g.240353.CDS.888 or g.240353.CDS.587 or g.240353.CDS.1508 or g.240353.CDS.210 or g.240353.CDS.759) | -
ALDD2x: Aldehyde Dehydrogenase (Acetaldehyde, NAD) | acetaldehyde + H2O + NAD+ -> acetate + 2 H+ + NADH | cytosol | 1.2.1.3, 1.2.1.5 | g.240353.CDS.1528 | -
ACS: Acetyl Coenzyme A Synthetase | acetate + ATP + CoA -> Acetyl-CoA + AMP + Diphosphate | cytosol | 6.2.1.1 | g.240353.CDS.2282 | -
ENO: Enolase | D-Glycerate 2-phosphate <-> H2O + Phosphoenolpyruvate | cytosol | 4.2.1.11 | g.240353.CDS.2250 | -
PYK: Pyruvate Kinase | ADP + H+ + Phosphoenolpyruvate -> ATP + pyruvate | cytosol | 2.7.1.40 | g.240353.CDS.965 | -
PPS: phosphoenolpyruvate synthase | ATP + H2O + pyruvate -> AMP + 2 H+ + Phosphoenolpyruvate + phosphate | cytosol | 2.7.9.2 | g.240353.CDS.180 | -
PDHc: pyruvate dehydrogenase (dihydrolipoamide dehydrogenase) | dihydrolipoamide + NAD+ -> H+ + lipoamide + NADH | cytosol | - | g.240353.CDS.792 or g.240353.CDS.1763 | -
PEPCK: Phosphoenolpyruvate Carboxykinase (GTP) | GTP + Oxaloacetate -> CO2 + GDP + Phosphoenolpyruvate | cytosol | - | g.240353.CDS.1323 or g.240353.CDS.806 | -
PFK_2: Phosphofructokinase | ATP + D-Tagatose 6-phosphate -> ADP + H+ + D-Tagatose 1,6-biphosphate | cytosol | 2.7.1.11, 2.7.1.144, 2.7.1.56 | g.240353.CDS.306 | -
PGM: Phosphoglycerate Mutase | D-Glycerate 2-phosphate <-> 3-Phospho-D-glycerate | cytosol | 5.4.2.1, 5.4.2.11, 5.4.2.12 | g.240353.CDS.1827 or g.240353.CDS.2160 | -
PGK: Phosphoglycerate Kinase | 3-Phospho-D-glycerate + ATP <-> 3-Phospho-D-glyceroyl phosphate + ADP | cytosol | 2.7.2.3 | g.240353.CDS.2062 | -
ACYP: Acylphosphatase | 3-Phospho-D-glyceroyl phosphate + H2O -> 3-Phospho-D-glycerate + H+ + phosphate | cytosol | 3.6.1.7 | g.240353.CDS.488 | -
DPGM: Diphosphoglyceromutase | 3-Phospho-D-glyceroyl phosphate <-> 2,3-bisphosphonato-D-glycerate(5-) + H+ | cytosol | 5.4.2.4 | g.240353.CDS.1719 | -
GAPD: Glyceraldehyde-3-Phosphate Dehydrogenase | Glyceraldehyde 3-phosphate + NAD+ + phosphate <-> 3-Phospho-D-glyceroyl phosphate + H+ + NADH | cytosol | 1.2.1.12, 1.2.1.59 | g.240353.CDS.1216 | -
PGMT: Phosphoglucomutase | D-Glucose 1-phosphate <-> D-Glucose 6-phosphate | cytosol | 5.4.2.2, 5.4.2.5, 5.4.2.8 | unknown gene | -
G6PI: alpha-D-Glucose 6-phosphate ketol-isomerase | D-Glucose 6-phosphate <-> beta-D-glucose 6-phosphate | cytosol | 5.1.3.15, 5.3.1.9 | g.240353.CDS.1699 | -
G6PI3: beta-D-Glucose 6-phosphate ketol-isomerase | beta-D-glucose 6-phosphate <-> D-Fructose 6-phosphate | cytosol | 5.3.1.9 | g.240353.CDS.1699 | -
PFK: Phosphofructokinase | ATP + D-Fructose 6-phosphate -> ADP + D-Fructose 1,6-bisphosphate + H+ | cytosol | 2.7.1.11 | g.240353.CDS.306 | -
FBA: Fructose-Bisphosphate Aldolase | D-Fructose 1,6-bisphosphate <-> Dihydroxyacetone phosphate + Glyceraldehyde 3-phosphate | cytosol | 4.1.2.13 | g.240353.CDS.172 | -
TPI: Triose-Phosphate Isomerase | Dihydroxyacetone phosphate <-> Glyceraldehyde 3-phosphate | cytosol | 5.3.1.1 | g.240353.CDS.2017 | -
FBP: Fructose-Bisphosphatase | D-Fructose 1,6-bisphosphate + H2O -> D-Fructose 6-phosphate + phosphate | cytosol | 3.1.3.11 | g.240353.CDS.760 | -
PGI: Glucose-6-Phosphate Isomerase | D-Glucose 6-phosphate <-> D-Fructose 6-phosphate | cytosol | 5.3.1.9 | g.240353.CDS.1699 | -

Genes: g.240353.CDS.2282, g.240353.CDS.488, g.240353.CDS.759, g.240353.CDS.1508, g.240353.CDS.210, g.240353.CDS.587, g.240353.CDS.1144, g.240353.CDS.888, g.240353.CDS.1165, g.240353.CDS.1528, g.240353.CDS.1719, g.240353.CDS.2250, g.240353.CDS.172, g.240353.CDS.760, g.240353.CDS.1699, g.240353.CDS.1216, g.240353.CDS.792, g.240353.CDS.1763, g.240353.CDS.1323, g.240353.CDS.806, g.240353.CDS.306, g.240353.CDS.2062, g.240353.CDS.1827, g.240353.CDS.2160, g.240353.CDS.180, g.240353.CDS.965, g.240353.CDS.2017